Fatty acid metabolism - Betaproteobacteria bacterium GR16-43
KEGG pathway beba01212
Organism: Betaproteobacteria bacterium GR16-43 (Prokaryotes > Bacteria > Betaproteobacteria > unclassified Betaproteobacteria)
Derived from the reference map by orthology, which does not show that the pathway is active here.
Class: Pathway map

Fatty acid biosynthesis, elongation (module M00083, complete in this genome):
1) Acetyl-[acyl-carrier protein] + Malonyl-[acyl-carrier protein] => Acetoacetyl-[acp]. Acetyl-[acyl-carrier protein] + Malonyl-[acyl-carrier protein] <=> Acetoacetyl-[acp] + CO2 + Acyl-carrier protein (R04355, EC 2.3.1.179, 2.3.1.41). Catalysed by 3-oxoacyl-[acyl-carrier-protein] synthase I: BWI17_12610; 3-oxoacyl-[acyl-carrier-protein] synthase II: BWI17_14050, BWI17_15895.
2) Acetoacetyl-[acp] => (3R)-3-Hydroxybutanoyl-[acyl-carrier protein]. (3R)-3-Hydroxybutanoyl-[acyl-carrier protein] + NADP+ <=> Acetoacetyl-[acp] + NADPH + H+ (R04533, EC 1.1.1.100). Catalysed by 3-oxoacyl-[acyl-carrier protein] reductase: BWI17_14015, BWI17_14025, BWI17_14055, fabG (BWI17_15885), BWI17_20930.
3) (3R)-3-Hydroxybutanoyl-[acyl-carrier protein] => But-2-enoyl-[acyl-carrier protein]. (3R)-3-Hydroxybutanoyl-[acyl-carrier protein] <=> But-2-enoyl-[acyl-carrier protein] + H2O (R04428, EC 4.2.1.59). Catalysed by 3-hydroxyacyl-[acyl-carrier-protein] dehydratase: BWI17_14040, BWI17_22040.
4) But-2-enoyl-[acyl-carrier protein] => Butyryl-[acp]. Butyryl-[acp] + NAD+ <=> But-2-enoyl-[acyl-carrier protein] + NADH + H+ (R04429, EC 1.3.1.9). Catalysed by enoyl-[acyl-carrier protein] reductase I: BWI17_12925. Alternatively: Butyryl-[acp] + NADP+ <=> But-2-enoyl-[acyl-carrier protein] + NADPH + H+ (R04430, EC 1.3.1.10). Catalysed by enoyl-[acyl-carrier protein] reductase I: BWI17_12925.
5) Butyryl-[acp] + Malonyl-[acyl-carrier protein] => 3-Oxohexanoyl-[acp]. Butyryl-[acp] + Malonyl-[acyl-carrier protein] <=> 3-Oxohexanoyl-[acp] + CO2 + Acyl-carrier protein (R04952, EC 2.3.1.179, 2.3.1.41). Catalysed by 3-oxoacyl-[acyl-carrier-protein] synthase I: BWI17_12610; 3-oxoacyl-[acyl-carrier-protein] synthase II: BWI17_14050, BWI17_15895.
6) 3-Oxohexanoyl-[acp] => (3R)-3-Hydroxyhexanoyl-[acyl-carrier protein]. (3R)-3-Hydroxyhexanoyl-[acyl-carrier protein] + NADP+ <=> 3-Oxohexanoyl-[acp] + NADPH + H+ (R04953, EC 1.1.1.100). Catalysed by 3-oxoacyl-[acyl-carrier protein] reductase: BWI17_14015, BWI17_14025, BWI17_14055, fabG, BWI17_20930.
7) (3R)-3-Hydroxyhexanoyl-[acyl-carrier protein] => trans-Hex-2-enoyl-[acp]. (3R)-3-Hydroxyhexanoyl-[acyl-carrier protein] <=> trans-Hex-2-enoyl-[acp] + H2O (R04954, EC 4.2.1.59). Catalysed by 3-hydroxyacyl-[acyl-carrier-protein] dehydratase: BWI17_14040, BWI17_22040.
8) trans-Hex-2-enoyl-[acp] => Hexanoyl-[acp]. Hexanoyl-[acp] + NAD+ <=> trans-Hex-2-enoyl-[acp] + NADH + H+ (R04955, EC 1.3.1.9). Catalysed by enoyl-[acyl-carrier protein] reductase I: BWI17_12925. Alternatively: Hexanoyl-[acp] + NADP+ <=> trans-Hex-2-enoyl-[acp] + NADPH + H+ (R04956, EC 1.3.1.10). Catalysed by enoyl-[acyl-carrier protein] reductase I: BWI17_12925.
9) Hexanoyl-[acp] + Malonyl-[acyl-carrier protein] => 3-Oxooctanoyl-[acp]. Hexanoyl-[acp] + Malonyl-[acyl-carrier protein] <=> 3-Oxooctanoyl-[acp] + CO2 + Acyl-carrier protein (R04957, EC 2.3.1.179, 2.3.1.41). Catalysed by 3-oxoacyl-[acyl-carrier-protein] synthase I: BWI17_12610; 3-oxoacyl-[acyl-carrier-protein] synthase II: BWI17_14050, BWI17_15895.
10) 3-Oxooctanoyl-[acp] => (3R)-3-Hydroxyoctanoyl-[acyl-carrier protein]. (3R)-3-Hydroxyoctanoyl-[acyl-carrier protein] + NADP+ <=> 3-Oxooctanoyl-[acp] + NADPH + H+ (R04536, EC 1.1.1.100). Catalysed by 3-oxoacyl-[acyl-carrier protein] reductase: BWI17_14015, BWI17_14025, BWI17_14055, fabG, BWI17_20930.
11) (3R)-3-Hydroxyoctanoyl-[acyl-carrier protein] => trans-Oct-2-enoyl-[acp]. (3R)-3-Hydroxyoctanoyl-[acyl-carrier protein] <=> trans-Oct-2-enoyl-[acp] + H2O (R04537, EC 4.2.1.59). Catalysed by 3-hydroxyacyl-[acyl-carrier-protein] dehydratase: BWI17_14040, BWI17_22040.
12) trans-Oct-2-enoyl-[acp] => Octanoyl-[acp]. Octanoyl-[acp] + NAD+ <=> trans-Oct-2-enoyl-[acp] + NADH + H+ (R04958, EC 1.3.1.9). Catalysed by enoyl-[acyl-carrier protein] reductase I: BWI17_12925. Alternatively: Octanoyl-[acp] + NADP+ <=> trans-Oct-2-enoyl-[acp] + NADPH + H+ (R04959, EC 1.3.1.10). Catalysed by enoyl-[acyl-carrier protein] reductase I: BWI17_12925.
13) Octanoyl-[acp] + Malonyl-[acyl-carrier protein] => 3-Oxodecanoyl-[acp]. Octanoyl-[acp] + Malonyl-[acyl-carrier protein] <=> 3-Oxodecanoyl-[acp] + CO2 + Acyl-carrier protein (R04960, EC 2.3.1.179, 2.3.1.41). Catalysed by 3-oxoacyl-[acyl-carrier-protein] synthase I: BWI17_12610; 3-oxoacyl-[acyl-carrier-protein] synthase II: BWI17_14050, BWI17_15895.
14) 3-Oxodecanoyl-[acp] => (3R)-3-Hydroxydecanoyl-[acyl-carrier protein]. (3R)-3-Hydroxydecanoyl-[acyl-carrier protein] + NADP+ <=> 3-Oxodecanoyl-[acp] + NADPH (R04534, EC 1.1.1.100). Catalysed by 3-oxoacyl-[acyl-carrier protein] reductase: BWI17_14015, BWI17_14025, BWI17_14055, fabG, BWI17_20930.
15) (3R)-3-Hydroxydecanoyl-[acyl-carrier protein] => trans-Dec-2-enoyl-[acp]. (3R)-3-Hydroxydecanoyl-[acyl-carrier protein] <=> trans-Dec-2-enoyl-[acp] + H2O (R04535, EC 4.2.1.59). Catalysed by 3-hydroxyacyl-[acyl-carrier-protein] dehydratase: BWI17_14040, BWI17_22040.
16) trans-Dec-2-enoyl-[acp] => Decanoyl-[acp]. Decanoyl-[acp] + NAD+ <=> trans-Dec-2-enoyl-[acp] + NADH + H+ (R04961, EC 1.3.1.9). Catalysed by enoyl-[acyl-carrier protein] reductase I: BWI17_12925. Alternatively: Decanoyl-[acp] + NADP+ <=> trans-Dec-2-enoyl-[acp] + NADPH + H+ (R04962, EC 1.3.1.10). Catalysed by enoyl-[acyl-carrier protein] reductase I: BWI17_12925.
17) Decanoyl-[acp] + Malonyl-[acyl-carrier protein] => 3-Oxododecanoyl-[acp]. Decanoyl-[acp] + Malonyl-[acyl-carrier protein] <=> 3-Oxododecanoyl-[acp] + CO2 + Acyl-carrier protein (R04963, EC 2.3.1.179, 2.3.1.41). Catalysed by 3-oxoacyl-[acyl-carrier-protein] synthase I: BWI17_12610; 3-oxoacyl-[acyl-carrier-protein] synthase II: BWI17_14050, BWI17_15895.
18) 3-Oxododecanoyl-[acp] => (3R)-3-Hydroxydodecanoyl-[acyl-carrier protein]. (3R)-3-Hydroxydodecanoyl-[acyl-carrier protein] + NADP+ <=> 3-Oxododecanoyl-[acp] + NADPH + H+ (R04964, EC 1.1.1.100). Catalysed by 3-oxoacyl-[acyl-carrier protein] reductase: BWI17_14015, BWI17_14025, BWI17_14055, fabG, BWI17_20930.
19) (3R)-3-Hydroxydodecanoyl-[acyl-carrier protein] => trans-Dodec-2-enoyl-[acp]. (3R)-3-Hydroxydodecanoyl-[acyl-carrier protein] <=> trans-Dodec-2-enoyl-[acp] + H2O (R04965, EC 4.2.1.59). Catalysed by 3-hydroxyacyl-[acyl-carrier-protein] dehydratase: BWI17_14040, BWI17_22040.
20) trans-Dodec-2-enoyl-[acp] => Dodecanoyl-[acyl-carrier protein]. Dodecanoyl-[acyl-carrier protein] + NAD+ <=> trans-Dodec-2-enoyl-[acp] + NADH + H+ (R04724, EC 1.3.1.9). Catalysed by enoyl-[acyl-carrier protein] reductase I: BWI17_12925. Alternatively: Dodecanoyl-[acyl-carrier protein] + NADP+ <=> trans-Dodec-2-enoyl-[acp] + NADPH + H+ (R04725, EC 1.3.1.10). Catalysed by enoyl-[acyl-carrier protein] reductase I: BWI17_12925.
21) Dodecanoyl-[acyl-carrier protein] + Malonyl-[acyl-carrier protein] => 3-Oxotetradecanoyl-[acp]. Dodecanoyl-[acyl-carrier protein] + Malonyl-[acyl-carrier protein] <=> 3-Oxotetradecanoyl-[acp] + CO2 + Acyl-carrier protein (R04726, EC 2.3.1.179, 2.3.1.41). Catalysed by 3-oxoacyl-[acyl-carrier-protein] synthase I: BWI17_12610; 3-oxoacyl-[acyl-carrier-protein] synthase II: BWI17_14050, BWI17_15895.
22) 3-Oxotetradecanoyl-[acp] => (3R)-3-Hydroxytetradecanoyl-[acyl-carrier protein]. (3R)-3-Hydroxytetradecanoyl-[acyl-carrier protein] + NADP+ <=> 3-Oxotetradecanoyl-[acp] + NADPH + H+ (R04566, EC 1.1.1.100). Catalysed by 3-oxoacyl-[acyl-carrier protein] reductase: BWI17_14015, BWI17_14025, BWI17_14055, fabG, BWI17_20930.
23) (3R)-3-Hydroxytetradecanoyl-[acyl-carrier protein] => trans-Tetradec-2-enoyl-[acp]. (3R)-3-Hydroxytetradecanoyl-[acyl-carrier protein] <=> trans-Tetradec-2-enoyl-[acp] + H2O (R04568, EC 4.2.1.59). Catalysed by 3-hydroxyacyl-[acyl-carrier-protein] dehydratase: BWI17_14040, BWI17_22040.
24) trans-Tetradec-2-enoyl-[acp] => Tetradecanoyl-[acp]. Tetradecanoyl-[acp] + NAD+ <=> trans-Tetradec-2-enoyl-[acp] + NADH + H+ (R04966, EC 1.3.1.9). Catalysed by enoyl-[acyl-carrier protein] reductase I: BWI17_12925. Alternatively: Tetradecanoyl-[acp] + NADP+ <=> trans-Tetradec-2-enoyl-[acp] + NADPH + H+ (R04967, EC 1.3.1.10). Catalysed by enoyl-[acyl-carrier protein] reductase I: BWI17_12925.
25) Tetradecanoyl-[acp] + Malonyl-[acyl-carrier protein] => 3-Oxohexadecanoyl-[acp]. Tetradecanoyl-[acp] + Malonyl-[acyl-carrier protein] <=> 3-Oxohexadecanoyl-[acp] + CO2 + Acyl-carrier protein (R04968, EC 2.3.1.179, 2.3.1.41). Catalysed by 3-oxoacyl-[acyl-carrier-protein] synthase I: BWI17_12610; 3-oxoacyl-[acyl-carrier-protein] synthase II: BWI17_14050, BWI17_15895.
26) 3-Oxohexadecanoyl-[acp] => (3R)-3-Hydroxypalmitoyl-[acyl-carrier protein]. (3R)-3-Hydroxypalmitoyl-[acyl-carrier protein] + NADP+ <=> 3-Oxohexadecanoyl-[acp] + NADPH + H+ (R04543, EC 1.1.1.100). Catalysed by 3-oxoacyl-[acyl-carrier protein] reductase: BWI17_14015, BWI17_14025, BWI17_14055, fabG, BWI17_20930.
27) (3R)-3-Hydroxypalmitoyl-[acyl-carrier protein] => trans-Hexadec-2-enoyl-[acp]. (3R)-3-Hydroxypalmitoyl-[acyl-carrier protein] <=> trans-Hexadec-2-enoyl-[acp] + H2O (R04544, EC 4.2.1.59). Catalysed by 3-hydroxyacyl-[acyl-carrier-protein] dehydratase: BWI17_14040, BWI17_22040.
28) trans-Hexadec-2-enoyl-[acp] => Hexadecanoyl-[acp]. Hexadecanoyl-[acp] + NAD+ <=> trans-Hexadec-2-enoyl-[acp] + NADH + H+ (R04969, EC 1.3.1.9). Catalysed by enoyl-[acyl-carrier protein] reductase I: BWI17_12925. Alternatively: Hexadecanoyl-[acp] + NADP+ <=> trans-Hexadec-2-enoyl-[acp] + NADPH + H+ (R04970, EC 1.3.1.10). Catalysed by enoyl-[acyl-carrier protein] reductase I: BWI17_12925.

beta-Oxidation (module M00087, complete in this genome):
1) Palmitoyl-CoA => trans-Hexadec-2-enoyl-CoA. Palmitoyl-CoA + FAD <=> trans-Hexadec-2-enoyl-CoA + FADH2 (R01279, EC 1.3.8.7, 1.3.99.-). Catalysed by acyl-CoA dehydrogenase: BWI17_04650, BWI17_05475; acyl-CoA dehydrogenase: fadE (BWI17_01040).
2) trans-Hexadec-2-enoyl-CoA <=> (S)-3-Hydroxyhexadecanoyl-CoA. (S)-3-Hydroxyhexadecanoyl-CoA <=> trans-Hexadec-2-enoyl-CoA + H2O (R04738, EC 4.2.1.17). Catalysed by 3-hydroxyacyl-CoA dehydrogenase / enoyl-CoA hydratase / 3-hydroxybutyryl-CoA epimerase: BWI17_01025.
3) (S)-3-Hydroxyhexadecanoyl-CoA <=> 3-Oxopalmitoyl-CoA. (S)-3-Hydroxyhexadecanoyl-CoA + NAD+ <=> 3-Oxopalmitoyl-CoA + NADH + H+ (R04737, EC 1.1.1.35). Catalysed by 3-hydroxyacyl-CoA dehydrogenase / enoyl-CoA hydratase / 3-hydroxybutyryl-CoA epimerase: BWI17_01025; 3-hydroxyacyl-CoA dehydrogenase: BWI17_00970, BWI17_04630.
4) 3-Oxopalmitoyl-CoA <=> Tetradecanoyl-CoA + Acetyl-CoA. Tetradecanoyl-CoA + Acetyl-CoA <=> CoA + 3-Oxopalmitoyl-CoA (R03991, EC 2.3.1.16). Catalysed by acetyl-CoA acyltransferase: BWI17_04635, BWI17_00960.
5) Tetradecanoyl-CoA => trans-Tetradec-2-enoyl-CoA. Tetradecanoyl-CoA + FAD <=> trans-Tetradec-2-enoyl-CoA + FADH2 (R03990, EC 1.3.8.7, 1.3.99.-). Catalysed by acyl-CoA dehydrogenase: BWI17_04650, BWI17_05475; acyl-CoA dehydrogenase: fadE.
6) trans-Tetradec-2-enoyl-CoA <=> (S)-3-Hydroxytetradecanoyl-CoA. (S)-3-Hydroxytetradecanoyl-CoA <=> trans-Tetradec-2-enoyl-CoA + H2O (R04740, EC 4.2.1.17). Catalysed by 3-hydroxyacyl-CoA dehydrogenase / enoyl-CoA hydratase / 3-hydroxybutyryl-CoA epimerase: BWI17_01025.
7) (S)-3-Hydroxytetradecanoyl-CoA <=> 3-Oxotetradecanoyl-CoA. (S)-3-Hydroxytetradecanoyl-CoA + NAD+ <=> 3-Oxotetradecanoyl-CoA + NADH (R04739, EC 1.1.1.35). Catalysed by 3-hydroxyacyl-CoA dehydrogenase / enoyl-CoA hydratase / 3-hydroxybutyryl-CoA epimerase: BWI17_01025; 3-hydroxyacyl-CoA dehydrogenase: BWI17_00970, BWI17_04630.
8) 3-Oxotetradecanoyl-CoA <=> Lauroyl-CoA + Acetyl-CoA. Lauroyl-CoA + Acetyl-CoA <=> CoA + 3-Oxotetradecanoyl-CoA (R03858, EC 2.3.1.16). Catalysed by acetyl-CoA acyltransferase: BWI17_04635, BWI17_00960.
9) Lauroyl-CoA => 2-trans-Dodecenoyl-CoA. Lauroyl-CoA + FAD <=> 2-trans-Dodecenoyl-CoA + FADH2 (R03857, EC 1.3.8.7, 1.3.99.-). Catalysed by acyl-CoA dehydrogenase: BWI17_04650, BWI17_05475; acyl-CoA dehydrogenase: fadE.
10) 2-trans-Dodecenoyl-CoA <=> (S)-3-Hydroxydodecanoyl-CoA. (S)-3-Hydroxydodecanoyl-CoA <=> 2-trans-Dodecenoyl-CoA + H2O (R04170, EC 4.2.1.17). Catalysed by 3-hydroxyacyl-CoA dehydrogenase / enoyl-CoA hydratase / 3-hydroxybutyryl-CoA epimerase: BWI17_01025.
11) (S)-3-Hydroxydodecanoyl-CoA <=> 3-Oxododecanoyl-CoA. (S)-3-Hydroxydodecanoyl-CoA + NAD+ <=> 3-Oxododecanoyl-CoA + NADH + H+ (R04741, EC 1.1.1.35). Catalysed by 3-hydroxyacyl-CoA dehydrogenase / enoyl-CoA hydratase / 3-hydroxybutyryl-CoA epimerase: BWI17_01025; 3-hydroxyacyl-CoA dehydrogenase: BWI17_00970, BWI17_04630.
12) 3-Oxododecanoyl-CoA <=> Decanoyl-CoA + Acetyl-CoA. Decanoyl-CoA + Acetyl-CoA <=> CoA + 3-Oxododecanoyl-CoA (R04742, EC 2.3.1.16). Catalysed by acetyl-CoA acyltransferase: BWI17_04635, BWI17_00960.
13) Decanoyl-CoA => trans-Dec-2-enoyl-CoA. Decanoyl-CoA + FAD <=> trans-Dec-2-enoyl-CoA + FADH2 (R04754, EC 1.3.8.7, 1.3.99.-). Catalysed by acyl-CoA dehydrogenase: BWI17_04650, BWI17_05475; acyl-CoA dehydrogenase: fadE.
14) trans-Dec-2-enoyl-CoA <=> (S)-Hydroxydecanoyl-CoA. (S)-Hydroxydecanoyl-CoA <=> trans-Dec-2-enoyl-CoA + H2O (R04744, EC 4.2.1.17). Catalysed by 3-hydroxyacyl-CoA dehydrogenase / enoyl-CoA hydratase / 3-hydroxybutyryl-CoA epimerase: BWI17_01025.
15) (S)-Hydroxydecanoyl-CoA <=> 3-Oxodecanoyl-CoA. (S)-Hydroxydecanoyl-CoA + NAD+ <=> 3-Oxodecanoyl-CoA + NADH + H+ (R04743, EC 1.1.1.35). Catalysed by 3-hydroxyacyl-CoA dehydrogenase: BWI17_00970, BWI17_04630.
16) 3-Oxodecanoyl-CoA <=> Octanoyl-CoA + Acetyl-CoA. Octanoyl-CoA + Acetyl-CoA <=> CoA + 3-Oxodecanoyl-CoA (R03778, EC 2.3.1.16). Catalysed by acetyl-CoA acyltransferase: BWI17_04635, BWI17_00960.
17) Octanoyl-CoA => trans-Oct-2-enoyl-CoA. Octanoyl-CoA + FAD <=> trans-Oct-2-enoyl-CoA + FADH2 (R03777, EC 1.3.8.7, 1.3.99.-). Catalysed by acyl-CoA dehydrogenase: BWI17_04650, BWI17_05475; acyl-CoA dehydrogenase: fadE.
18) trans-Oct-2-enoyl-CoA <=> (S)-3-Hydroxyoctanoyl-CoA. (S)-3-Hydroxyoctanoyl-CoA <=> trans-Oct-2-enoyl-CoA + H2O (R04746, EC 4.2.1.17). Catalysed by 3-hydroxyacyl-CoA dehydrogenase / enoyl-CoA hydratase / 3-hydroxybutyryl-CoA epimerase: BWI17_01025.
19) (S)-3-Hydroxyoctanoyl-CoA <=> 3-Oxooctanoyl-CoA. (S)-3-Hydroxyoctanoyl-CoA + NAD+ <=> 3-Oxooctanoyl-CoA + NADH + H+ (R04745, EC 1.1.1.35). Catalysed by 3-hydroxyacyl-CoA dehydrogenase / enoyl-CoA hydratase / 3-hydroxybutyryl-CoA epimerase: BWI17_01025; 3-hydroxyacyl-CoA dehydrogenase: BWI17_00970, BWI17_04630.
20) 3-Oxooctanoyl-CoA <=> Hexanoyl-CoA + Acetyl-CoA. Hexanoyl-CoA + Acetyl-CoA <=> CoA + 3-Oxooctanoyl-CoA (R04747, EC 2.3.1.16). Catalysed by acetyl-CoA acyltransferase: BWI17_04635, BWI17_00960.
21) Hexanoyl-CoA => trans-Hex-2-enoyl-CoA. Hexanoyl-CoA + FAD <=> trans-Hex-2-enoyl-CoA + FADH2 (R04751, EC 1.3.8.7, 1.3.99.-). Catalysed by acyl-CoA dehydrogenase: BWI17_04650, BWI17_05475; acyl-CoA dehydrogenase: fadE.
22) trans-Hex-2-enoyl-CoA <=> (S)-Hydroxyhexanoyl-CoA. (S)-Hydroxyhexanoyl-CoA <=> trans-Hex-2-enoyl-CoA + H2O (R04749, EC 4.2.1.17). Catalysed by 3-hydroxyacyl-CoA dehydrogenase / enoyl-CoA hydratase / 3-hydroxybutyryl-CoA epimerase: BWI17_01025.
23) (S)-Hydroxyhexanoyl-CoA <=> 3-Oxohexanoyl-CoA. (S)-Hydroxyhexanoyl-CoA + NAD+ <=> 3-Oxohexanoyl-CoA + NADH + H+ (R04748, EC 1.1.1.35). Catalysed by 3-hydroxyacyl-CoA dehydrogenase / enoyl-CoA hydratase / 3-hydroxybutyryl-CoA epimerase: BWI17_01025; 3-hydroxyacyl-CoA dehydrogenase: BWI17_00970, BWI17_04630.
24) 3-Oxohexanoyl-CoA <=> Butanoyl-CoA + Acetyl-CoA. Acetyl-CoA + Butanoyl-CoA <=> CoA + 3-Oxohexanoyl-CoA (R01177, EC 2.3.1.16, 2.3.1.9). Catalysed by acetyl-CoA C-acetyltransferase: BWI17_01035, BWI17_04635, BWI17_04770, BWI17_17055, BWI17_21030; acetyl-CoA acyltransferase: BWI17_04635, BWI17_00960.
25) Butanoyl-CoA <=> Crotonoyl-CoA. Butanoyl-CoA + FAD <=> FADH2 + Crotonoyl-CoA (R01175, EC 1.3.8.7, 1.3.99.-). Catalysed by acyl-CoA dehydrogenase: BWI17_04650, BWI17_05475; acyl-CoA dehydrogenase: fadE.
26) Crotonoyl-CoA <=> (S)-3-Hydroxybutanoyl-CoA. (S)-3-Hydroxybutanoyl-CoA <=> Crotonoyl-CoA + H2O (R03026, EC 4.2.1.17). Catalysed by 3-hydroxyacyl-CoA dehydrogenase / enoyl-CoA hydratase / 3-hydroxybutyryl-CoA epimerase: BWI17_01025.
27) (S)-3-Hydroxybutanoyl-CoA <=> Acetoacetyl-CoA. (S)-3-Hydroxybutanoyl-CoA + NAD+ <=> Acetoacetyl-CoA + NADH + H+ (R01975, EC 1.1.1.35). Catalysed by 3-hydroxyacyl-CoA dehydrogenase / enoyl-CoA hydratase / 3-hydroxybutyryl-CoA epimerase: BWI17_01025; 3-hydroxyacyl-CoA dehydrogenase: BWI17_00970, BWI17_04630.
28) Acetoacetyl-CoA <=> Acetyl-CoA. 2 Acetyl-CoA <=> CoA + Acetoacetyl-CoA (R00238, EC 2.3.1.16, 2.3.1.9). Catalysed by acetyl-CoA C-acetyltransferase: BWI17_01035, BWI17_04635, BWI17_04770, BWI17_17055, BWI17_21030; acetyl-CoA acyltransferase: BWI17_04635, BWI17_00960.

Fatty acid biosynthesis, initiation (module M00082, complete in this genome):
1) Acetyl-CoA => Malonyl-CoA. ATP + Acetyl-CoA + HCO3- <=> ADP + Orthophosphate + Malonyl-CoA (R00742, EC 6.4.1.2). Catalysed by acetyl-CoA carboxylase, biotin carboxylase subunit: BWI17_05780; acetyl-CoA carboxylase carboxyl transferase subunit alpha: BWI17_12685; acetyl-CoA carboxylase carboxyl transferase subunit beta: BWI17_19085; acetyl-CoA carboxylase biotin carboxyl carrier protein: BWI17_05785.
2) Malonyl-CoA => Malonyl-[acyl-carrier protein]. Malonyl-CoA + Acyl-carrier protein <=> CoA + Malonyl-[acyl-carrier protein] (R01626, EC 2.3.1.39). Catalysed by [acyl-carrier-protein] S-malonyltransferase: BWI17_15880.
3) From the substrate of step 1: Acetyl-CoA => Acetyl-[acyl-carrier protein]. Reaction R01624. No gene is listed for this step.
4) Acetyl-[acyl-carrier protein] + Malonyl-[acyl-carrier protein] => Acetoacetyl-[acp]. Reaction R04355 (BWI17_12610, BWI17_14050, BWI17_15895), as in step 1 of module M00083.
- Alternative to steps 3-4: Acetyl-CoA + Malonyl-[acyl-carrier protein] => Acetoacetyl-[acp]. Acetyl-CoA + Malonyl-[acyl-carrier protein] <=> Acetoacetyl-[acp] + CoA + CO2 (R10707, EC 2.3.1.180). Catalysed by 3-oxoacyl-[acyl-carrier-protein] synthase III: BWI17_15875.

Further reactions:
- Hexadecanoic acid => Palmitoyl-CoA. ATP + Hexadecanoic acid + CoA <=> AMP + Palmitoyl-CoA + Diphosphate (R01280, EC 6.2.1.3). Catalysed by long-chain-fatty-acid---CoA ligase: BWI17_00995, BWI17_16015, BWI17_16990.
- Hexadecanoyl-[acp] => 3-Oxostearoyl-[acp]. Hexadecanoyl-[acp] + Malonyl-[acyl-carrier protein] <=> 3-Oxostearoyl-[acp] + Acyl-carrier protein + CO2 (R07762, EC 2.3.1.179, 2.3.1.41). Catalysed by 3-oxoacyl-[acyl-carrier-protein] synthase I: BWI17_12610; 3-oxoacyl-[acyl-carrier-protein] synthase II: BWI17_14050, BWI17_15895.
- 3-Oxostearoyl-[acp] => (3R)-3-Hydroxyoctadecanoyl-[acyl-carrier protein]. 3-Oxostearoyl-[acp] + NADPH + H+ <=> (3R)-3-Hydroxyoctadecanoyl-[acyl-carrier protein] + NADP+ (R07763, EC 1.1.1.100). Catalysed by 3-oxoacyl-[acyl-carrier protein] reductase: BWI17_14015, BWI17_14025, BWI17_14055, fabG, BWI17_20930.
- (3R)-3-Hydroxyoctadecanoyl-[acyl-carrier protein] => (2E)-Octadecenoyl-[acp]. (3R)-3-Hydroxyoctadecanoyl-[acyl-carrier protein] <=> (2E)-Octadecenoyl-[acp] + H2O (R07764, EC 2.3.1.-, 4.2.1.-). Catalysed by 3-hydroxyacyl-[acyl-carrier-protein] dehydratase: BWI17_14040, BWI17_22040.
- (2E)-Octadecenoyl-[acp] => Octadecanoyl-[acyl-carrier protein]. (2E)-Octadecenoyl-[acp] + NADH + H+ <=> Octadecanoyl-[acyl-carrier protein] + NAD+ (R07765, EC 1.3.1.9). Catalysed by enoyl-[acyl-carrier protein] reductase I: BWI17_12925.
- Links Stearoyl-CoA and Oleoyl-CoA. Stearoyl-CoA + 2 Ferrocytochrome b5 + Oxygen + 2 H+ <=> Oleoyl-CoA + 2 Ferricytochrome b5 + 2 H2O (R02222, EC 1.14.19.1). Catalysed by stearoyl-CoA desaturase (Delta-9 desaturase): BWI17_00360.

Modules complete in this genome:
- beta-Oxidation, acyl-CoA synthesis (M00086)
- Fatty acid biosynthesis, initiation (M00082)
- Fatty acid biosynthesis, elongation (M00083)
- beta-Oxidation (M00087)
